palmitoyl ethanolamide biosynthesis in Phenylobacterium zucineum
Subsystem of Phenylobacterium-zucineum (paromita98/RECONSTRUCTION-OF-GENOME-SCALE-METABOLIC-MODEL), a genome-scale metabolic model of Phenylobacterium zucineum. It holds 17 reactions.

- Acyl-CoA + 2-Acyl-sn-glycerol 3-phosphate → H+ + CoA + 1,2-diacyl-sn-glycerol 3-phosphate in the cytosol. Acyl-CoA:2-acyl-sn-glycerol-3-phosphate O-acyltransferase (EC 2.3.1.51), no gene assigned.
- H+ + Dodecanoyl-ACP + 1-dodecanoyl-sn-glycerol 3-phosphate → ACP + 1,2-didodecanoyl-sn-glycerol 3-phosphate in the cytosol. 1-tetradecanoyl-sn-glycerol 3-phosphate O-acyltransferase (n-C12:0) (EC 2.3.1.51), no gene assigned.
- H+ + Myristoyl-ACP + 1-tetradecanoyl-sn-glycerol 3-phosphate ⇌ ACP + 1,2-ditetradecanoyl-sn-glycerol 3-phosphate in the cytosol. 1-tetradecanoyl-sn-glycerol 3-phosphate O-acyltransferase (n-C14:0) (EC 2.3.1.51), no gene assigned.
- Tetradecenoyl-ACP + 1-tetradec-7-enoyl-sn-glycerol 3-phosphate → ACP + 1,2-ditetradec-7-enoyl-sn-glycerol 3-phosphate in the cytosol. 1-tetradec-7-enoyl-sn-glycerol 3-phosphate O-acyltransferase (n-C14:1) (EC 2.3.1.51), no gene assigned.
- Palmitoyl-ACP + 1-hexadecanoyl-sn-glycerol 3-phosphate → ACP + 1,2-dihexadecanoyl-sn-glycerol 3-phosphate in the cytosol. 1-hexadecanoyl-sn-glycerol 3-phosphate O-acyltransferase (n-C16:0) (EC 2.3.1.51), no gene assigned.
- Hexadecenoyl-ACP + 1-hexadec-9-enoyl-sn-glycerol 3-phosphate → ACP + 1,2-dihexadec-9-enoyl-sn-glycerol 3-phosphate in the cytosol. 1-hexadec-7-enoyl-sn-glycerol 3-phosphate O-acyltransferase (n-C16:1) (EC 2.3.1.51), no gene assigned.
- H+ + Octadecanoyl-ACP + 1-octadecanoyl-sn-glycerol 3-phosphate → ACP + 1,2-dioctadecanoyl-sn-glycerol 3-phosphate in the cytosol. 1-octadecanoyl-sn-glycerol 3-phosphate O-acyltransferase (n-C18:0) (EC 2.3.1.51), no gene assigned.
- Octadecenoyl-ACP + 1-octadec-11-enoyl-sn-glycerol 3-phosphate → ACP + 1,2-dioctadec-11-enoyl-sn-glycerol 3-phosphate in the cytosol. 1-octadec-7-enoyl-sn-glycerol 3-phosphate O-acyltransferase (n-C18:1) (EC 2.3.1.51), no gene assigned.
- Palmitoyl-CoA + 1-hexadecanoyl-sn-glycerol 3-phosphate → CoA + 1,2-dihexadecanoyl-sn-glycerol 3-phosphate in the cytosol. palmitoyl-1-acylglycerol-3-phosphate O-acyltransferase (EC 2.3.1.51), no gene assigned.
- H+ + Myristoyl-CoA + 1-tetradecanoyl-sn-glycerol 3-phosphate → CoA + 1,2-ditetradecanoyl-sn-glycerol 3-phosphate in the cytosol. myristoyl-1-acylglycerol-3-phosphate O-acyltransferase (EC 2.3.1.51), no gene assigned.
- H+ + strcoa + 1-octadecanoyl-sn-glycerol 3-phosphate → CoA + 1,2-dioctadecanoyl-sn-glycerol 3-phosphate in the cytosol. stearoyl-1-acylglycerol-3-phosphate O-acyltransferase (EC 2.3.1.51), no gene assigned.
- fa11coa + 1-isoheptadecanoyl-sn-glycerol 3-phosphate → H+ + CoA + 1,2-diisoheptadecanoyl-sn-glycerol 3-phosphate in the cytosol. isoheptadecanoyl-1-acylglycerol-3-phosphate O-acyltransferase (EC 2.3.1.51), no gene assigned.
- fa12coa + 1-anteisoheptadecanoyl-sn-glycerol 3-phosphate → H+ + CoA + 1,2-dianteisoheptadecanoyl-sn-glycerol 3-phosphate in the cytosol. anteisoheptadecanoyl-1-acylglycerol-3-phosphate O-acyltransferase (EC 2.3.1.51), no gene assigned.
- fa1coa + 1-isotetradecanoyl-sn-glycerol 3-phosphate → H+ + CoA + 1,2-diisotetradecanoyl-sn-glycerol 3-phosphate in the cytosol. isotetradecanoyl-1-acylglycerol-3-phosphate O-acyltransferase (EC 2.3.1.51), no gene assigned.
- fa3coa + 1-isopentadecanoyl-sn-glycerol 3-phosphate → H+ + CoA + 1,2-diisopentadecanoyl-sn-glycerol 3-phosphate in the cytosol. isopentadecanoyl-1-acylglycerol-3-phosphate O-acyltransferase (EC 2.3.1.51), no gene assigned.
- fa4coa + 1-anteisopentadecanoyl-sn-glycerol 3-phosphate → H+ + CoA + 1,2-dianteisopentadecanoyl-sn-glycerol 3-phosphate in the cytosol. anteisopentadecanoyl-1-acylglycerol-3-phosphate O-acyltransferase (EC 2.3.1.51), no gene assigned.
- fa6coa + 1-isohexadecanoyl-sn-glycerol 3-phosphate → H+ + CoA + 1,2-diisohexadecanoyl-sn-glycerol 3-phosphate in the cytosol. isohexadecanoyl-1-acylglycerol-3-phosphate O-acyltransferase (EC 2.3.1.51), no gene assigned.